A KEGG organism pathway
Organism: Lysinibacillus sp. Ag94 (Prokaryotes > Bacteria > Bacilli > Lysinibacillus)
Derived from the reference map by orthology, which does not show that the pathway is active here.
Only part of this genome's gene assignments is listed here.

Reactions
- Pyruvate + Thiamin diphosphate => 2-(alpha-Hydroxyethyl)thiamine diphosphate. Pyruvate + Thiamin diphosphate <=> 2-(alpha-Hydroxyethyl)thiamine diphosphate + CO2 (R00014, EC 1.2.4.1). Catalysed by pyruvate dehydrogenase E1 component subunit alpha: pdhA (MY533_03560), pdhA (MY533_05945).
- 2-(alpha-Hydroxyethyl)thiamine diphosphate + Enzyme N6-(lipoyl)lysine <=> [Dihydrolipoyllysine-residue acetyltransferase] S-acetyldihydrolipoyllysine + Thiamin diphosphate (R03270, EC 1.2.4.1). Catalysed by pyruvate dehydrogenase E1 component subunit alpha: pdhA.
- [Dihydrolipoyllysine-residue acetyltransferase] S-acetyldihydrolipoyllysine <=> Acetyl-CoA + Enzyme N6-(dihydrolipoyl)lysine. Acetyl-CoA + Enzyme N6-(dihydrolipoyl)lysine <=> CoA + [Dihydrolipoyllysine-residue acetyltransferase] S-acetyldihydrolipoyllysine (R02569, EC 2.3.1.12). Catalysed by pyruvate dehydrogenase E2 component (dihydrolipoyllysine-residue acetyltransferase): MY533_05955.
- Enzyme N6-(dihydrolipoyl)lysine <=> Enzyme N6-(lipoyl)lysine. Enzyme N6-(dihydrolipoyl)lysine + NAD+ <=> Enzyme N6-(lipoyl)lysine + NADH + H+ (R07618, EC 1.8.1.4). Catalysed by dihydrolipoyl dehydrogenase: lpdA (MY533_03145), lpdA (MY533_03575), lpdA (MY533_13460).
- Oxaloacetate <=> (S)-Malate. (S)-Malate + NAD+ <=> Oxaloacetate + NADH + H+ (R00342, EC 1.1.1.37). Catalysed by malate dehydrogenase: mdh (MY533_07100), mdh (MY533_16820).
- Phosphoenolpyruvate => Pyruvate. ATP + Pyruvate <=> ADP + Phosphoenolpyruvate (R00200, EC 2.7.1.40). Catalysed by pyruvate kinase: pyk (MY533_16845).
- Acetate <=> Acetyl adenylate. ATP + Acetate <=> Diphosphate + Acetyl adenylate (R00316, EC 6.2.1.1). Catalysed by acetyl-CoA synthetase: MY533_21110.
- Acetyl adenylate <=> Acetyl-CoA. Acetyl adenylate + CoA <=> AMP + Acetyl-CoA (R00236, EC 6.2.1.1). Catalysed by acetyl-CoA synthetase: MY533_21110.
- Acetyl-CoA => Acetoacetyl-CoA. 2 Acetyl-CoA <=> CoA + Acetoacetyl-CoA (R00238, EC 2.3.1.9). Catalysed by acetyl-CoA C-acetyltransferase: MY533_01830.
- Acetyl-CoA => (S)-Malate. (S)-Malate + CoA <=> Acetyl-CoA + H2O + Glyoxylate (R00472, EC 2.3.3.9). Catalysed by malate synthase: aceB (MY533_00510).
- Pyruvate => Oxaloacetate. ATP + Pyruvate + HCO3- <=> ADP + Orthophosphate + Oxaloacetate (R00344, EC 6.4.1.1). Catalysed by pyruvate carboxylase: pyc (MY533_03695).
- Acetyl-CoA => Malonyl-CoA. ATP + Acetyl-CoA + HCO3- <=> ADP + Orthophosphate + Malonyl-CoA (R00742, EC 6.4.1.2). Catalysed by acetyl-CoA carboxylase carboxyl transferase subunit beta: accD (MY533_16860).
- Oxaloacetate <=> Phosphoenolpyruvate. ATP + Oxaloacetate <=> ADP + Phosphoenolpyruvate + CO2 (R00341, EC 4.1.1.49). Catalysed by phosphoenolpyruvate carboxykinase (ATP): pckA (MY533_17300).
- Phosphoenolpyruvate => Pyruvate. Nucleoside triphosphate + Pyruvate <=> NDP + Phosphoenolpyruvate (R02320, EC 2.7.1.40). Catalysed by pyruvate kinase: pyk.
- (S)-Malate <=> Fumarate. (S)-Malate <=> Fumarate + H2O (R01082, EC 4.2.1.2). Catalysed by fumarate hydratase, class II: fumC (MY533_08975).
- Acetaldehyde <=> Acetate. Acetaldehyde + NAD+ + H2O <=> Acetate + NADH + H+ (R00710, EC 1.2.1.3). Catalysed by aldehyde dehydrogenase (NAD+): MY533_14965.
- Methylglyoxal <=> (S)-Lactaldehyde. (S)-Lactaldehyde + NADP+ <=> Methylglyoxal + NADPH + H+ (R02260, EC 1.1.1.283). Catalysed by methylglyoxal/glyoxal reductase: MY533_00425.

The pathway described above: Pyruvate metabolism - Lysinibacillus sp. Ag94
KEGG pathway lyq00620
Class: Metabolism > Carbohydrate metabolism
